Pathway: Biosynthesis of cofactors - Metapseudomonas furukawaii (part 1 of 2)
KEGG pathway pfuw01240
Organism: Metapseudomonas furukawaii (Prokaryotes > Bacteria > other Gammaproteobacteria > Metapseudomonas)
The steps and any description are KEGG's general ones. This genome's genes are matched to them by orthology.
Class: Pathway map

## Heme biosynthesis, plants and bacteria, glutamate => heme (module M00121, complete in this genome)
1. L-Glutamate => L-Glutamyl-tRNA(Glu). tRNA(Glu) + L-Glutamate + ATP <=> L-Glutamyl-tRNA(Glu) + Diphosphate + AMP (R05578, EC 6.1.1.17). Catalysed by glutamyl-tRNA synthetase: KF707C_35720.
2. L-Glutamyl-tRNA(Glu) => (S)-4-Amino-5-oxopentanoate. L-Glutamyl-tRNA(Glu) + NADPH + H+ <=> (S)-4-Amino-5-oxopentanoate + tRNA(Glu) + NADP+ (R04109, EC 1.2.1.70). Catalysed by glutamyl-tRNA reductase: KF707C_48110.
3. (S)-4-Amino-5-oxopentanoate => 5-Aminolevulinate. 5-Aminolevulinate <=> (S)-4-Amino-5-oxopentanoate (R02272, EC 5.4.3.8). Catalysed by glutamate-1-semialdehyde 2,1-aminomutase: KF707C_56610, KF707C_7560.
4. 5-Aminolevulinate => Porphobilinogen. 2 5-Aminolevulinate <=> Porphobilinogen + 2 H2O (R00036, EC 4.2.1.24). Catalysed by porphobilinogen synthase: KF707C_54760.
5. Porphobilinogen => Hydroxymethylbilane. 4 Porphobilinogen + H2O <=> Hydroxymethylbilane + 4 Ammonia (R00084, EC 2.5.1.61). Catalysed by hydroxymethylbilane synthase: KF707C_54940.
6. Hydroxymethylbilane => Uroporphyrinogen III. Hydroxymethylbilane <=> Uroporphyrinogen III + H2O (R03165, EC 4.2.1.75). Catalysed by uroporphyrinogen-III synthase: KF707C_54930.
7. Uroporphyrinogen III => Coproporphyrinogen III. Uroporphyrinogen III <=> Coproporphyrinogen III + 4 CO2 (R03197, EC 4.1.1.37). Catalysed by uroporphyrinogen decarboxylase: KF707C_52810.
8. Coproporphyrinogen III => Protoporphyrinogen IX. Coproporphyrinogen III + Oxygen <=> Protoporphyrinogen IX + 2 CO2 + 2 H2O (R03220, EC 1.3.3.3). Catalysed by coproporphyrinogen III oxidase: KF707C_230. Alternatively: Coproporphyrinogen III + 2 S-Adenosyl-L-methionine <=> Protoporphyrinogen IX + 2 CO2 + 2 L-Methionine + 2 5'-Deoxyadenosine (R06895, EC 1.3.98.3). Catalysed by oxygen-independent coproporphyrinogen III oxidase: KF707C_18580.
9. Protoporphyrinogen IX => Protoporphyrin. Reaction R03222 or R09489 or R12605. No gene is listed for this step.
10. Protoporphyrin => Heme. Protoporphyrin + Fe2+ <=> Heme + 2 H+ (R00310, EC 4.98.1.1). Catalysed by protoporphyrin/coproporphyrin ferrochelatase: KF707C_47830.

## Cobalamin biosynthesis, cobyrinate a,c-diamide => cobalamin (module M00122, complete in this genome)
1. Cob(II)yrinate a,c diamide => Adenosyl cobyrinate a,c diamide. 2 ATP + 2 Cob(II)yrinate a,c diamide + [Reduced NADPH---hemoprotein reductase] <=> 2 Triphosphate + 2 Adenosyl cobyrinate a,c diamide + [Oxidized NADPH---hemoprotein reductase] (R12184, EC 2.5.1.17). Catalysed by cob(I)alamin adenosyltransferase: KF707C_10170; cob(I)alamin adenosyltransferase: KF707C_38860.
2. Adenosyl cobyrinate a,c diamide => Adenosyl cobyrinate hexaamide. Adenosyl cobyrinate a,c diamide + 4 L-Glutamine + 4 ATP + 4 H2O <=> Adenosyl cobyrinate hexaamide + 4 L-Glutamate + 4 Orthophosphate + 4 ADP (R05225, EC 6.3.5.10). Catalysed by adenosylcobyric acid synthase: KF707C_38810.
3. Adenosyl cobyrinate hexaamide => Adenosyl cobinamide. ATP + Adenosyl cobyrinate hexaamide + (R)-1-Aminopropan-2-ol <=> ADP + Orthophosphate + Adenosyl cobinamide (R07302, EC 6.3.1.10). Catalysed by adenosylcobinamide-phosphate synthase: KF707C_38830.
4. Adenosyl cobinamide => Adenosyl cobinamide phosphate. Adenosyl cobinamide + ATP <=> Adenosyl cobinamide phosphate + ADP (R05221, EC 2.7.1.156). Catalysed by adenosylcobinamide kinase / adenosylcobinamide-phosphate guanylyltransferase: KF707C_38800. Alternatively: Adenosyl cobinamide + GTP <=> Adenosyl cobinamide phosphate + GDP (R06558, EC 2.7.1.156). Catalysed by adenosylcobinamide kinase / adenosylcobinamide-phosphate guanylyltransferase: KF707C_38800.
  Alternative to steps 3-4: Adenosyl cobyrinate hexaamide => Adenosyl cobinamide phosphate. Adenosyl cobyrinate hexaamide + D-1-Aminopropan-2-ol O-phosphate + ATP <=> Adenosyl cobinamide phosphate + ADP + Orthophosphate (R06529, EC 6.3.1.10). Catalysed by adenosylcobinamide-phosphate synthase: KF707C_38830.
5. Adenosyl cobinamide phosphate => Adenosine-GDP-cobinamide. Adenosyl cobinamide phosphate + GTP <=> Adenosine-GDP-cobinamide + Diphosphate (R05222, EC 2.7.7.62). Catalysed by adenosylcobinamide kinase / adenosylcobinamide-phosphate guanylyltransferase: KF707C_38800.
6. New starting compound: Dimethylbenzimidazole => N1-(5-Phospho-alpha-D-ribosyl)-5,6-dimethylbenzimidazole. Nicotinate D-ribonucleotide + Dimethylbenzimidazole <=> Nicotinate + N1-(5-Phospho-alpha-D-ribosyl)-5,6-dimethylbenzimidazole + H+ (R04148, EC 2.4.2.21). Catalysed by nicotinate-nucleotide--dimethylbenzimidazole phosphoribosyltransferase: KF707C_38790.
7. N1-(5-Phospho-alpha-D-ribosyl)-5,6-dimethylbenzimidazole => alpha-Ribazole. N1-(5-Phospho-alpha-D-ribosyl)-5,6-dimethylbenzimidazole + H2O <=> alpha-Ribazole + Orthophosphate (R04594, EC 3.1.3.73). Catalysed by alpha-ribazole phosphatase: KF707C_38780.
8. Adenosine-GDP-cobinamide + alpha-Ribazole => Cobamide coenzyme. Cobamide coenzyme + GMP <=> Adenosine-GDP-cobinamide + alpha-Ribazole (R05223, EC 2.7.8.26). Catalysed by adenosylcobinamide-GDP ribazoletransferase: KF707C_38770.

## Pimeloyl-ACP biosynthesis, BioC-BioH pathway, malonyl-ACP => pimeloyl-ACP (module M00572, complete in this genome)
1. Malonyl-[acyl-carrier protein] => Malonyl-[acp] methyl ester. S-Adenosyl-L-methionine + Malonyl-[acyl-carrier protein] <=> S-Adenosyl-L-homocysteine + Malonyl-[acp] methyl ester (R09543, EC 2.1.1.197). Catalysed by malonyl-CoA O-methyltransferase: KF707C_4350.
2. Malonyl-[acp] methyl ester => 3-Ketoglutaryl-[acp] methyl ester. Malonyl-[acp] methyl ester + Malonyl-[acyl-carrier protein] <=> 3-Ketoglutaryl-[acp] methyl ester + CO2 + Acyl-carrier protein (R10115, EC 2.3.1.179, 2.3.1.41). Catalysed by 3-oxoacyl-[acyl-carrier-protein] synthase I: KF707C_33760; 3-oxoacyl-[acyl-carrier-protein] synthase II: KF707C_19020, KF707C_24790.
3. 3-Ketoglutaryl-[acp] methyl ester => 3-Hydroxyglutaryl-[acp] methyl ester. 3-Ketoglutaryl-[acp] methyl ester + NADPH + H+ <=> 3-Hydroxyglutaryl-[acp] methyl ester + NADP+ (R10116, EC 1.1.1.100). Catalysed by 3-oxoacyl-[acyl-carrier protein] reductase: KF707C_12100, KF707C_19000, KF707C_22410, KF707C_25490, KF707C_28050, KF707C_37430, KF707C_37640, KF707C_37770, KF707C_41550, KF707C_46920, KF707C_50690.
4. 3-Hydroxyglutaryl-[acp] methyl ester => Enoylglutaryl-[acp] methyl ester. 3-Hydroxyglutaryl-[acp] methyl ester <=> Enoylglutaryl-[acp] methyl ester + H2O (R10117, EC 4.2.1.59). Catalysed by 3-hydroxyacyl-[acyl-carrier-protein] dehydratase: KF707C_45230.
5. Enoylglutaryl-[acp] methyl ester => Glutaryl-[acp] methyl ester. Enoylglutaryl-[acp] methyl ester + NADPH + H+ <=> Glutaryl-[acp] methyl ester + NADP+ (R10118, EC 1.3.1.10). Catalysed by enoyl-[acyl-carrier protein] reductase I: KF707C_20140.
6. Glutaryl-[acp] methyl ester => 3-Ketopimeloyl-[acp] methyl ester. Glutaryl-[acp] methyl ester + Malonyl-[acyl-carrier protein] <=> 3-Ketopimeloyl-[acp] methyl ester + CO2 + Acyl-carrier protein (R10119, EC 2.3.1.179, 2.3.1.41). Catalysed by 3-oxoacyl-[acyl-carrier-protein] synthase I: KF707C_33760; 3-oxoacyl-[acyl-carrier-protein] synthase II: KF707C_19020, KF707C_24790.
7. 3-Ketopimeloyl-[acp] methyl ester => 3-Hydroxypimeloyl-[acp] methyl ester. 3-Ketopimeloyl-[acp] methyl ester + NADPH + H+ <=> 3-Hydroxypimeloyl-[acp] methyl ester + NADP+ (R10120, EC 1.1.1.100). Catalysed by 3-oxoacyl-[acyl-carrier protein] reductase: KF707C_12100, KF707C_19000, KF707C_22410, KF707C_25490, KF707C_28050, KF707C_37430, KF707C_37640, KF707C_37770, KF707C_41550, KF707C_46920, KF707C_50690.
8. 3-Hydroxypimeloyl-[acp] methyl ester => Enoylpimeloyl-[acp] methyl ester. 3-Hydroxypimeloyl-[acp] methyl ester <=> Enoylpimeloyl-[acp] methyl ester + H2O (R10121, EC 4.2.1.59). Catalysed by 3-hydroxyacyl-[acyl-carrier-protein] dehydratase: KF707C_45230.
9. Enoylpimeloyl-[acp] methyl ester => Pimeloyl-[acyl-carrier protein] methyl ester. Enoylpimeloyl-[acp] methyl ester + NADPH + H+ <=> Pimeloyl-[acyl-carrier protein] methyl ester + NADP+ (R10122, EC 1.3.1.10). Catalysed by enoyl-[acyl-carrier protein] reductase I: KF707C_20140.
10. Pimeloyl-[acyl-carrier protein] methyl ester => Pimeloyl-[acyl-carrier protein]. Pimeloyl-[acyl-carrier protein] methyl ester + H2O <=> Pimeloyl-[acyl-carrier protein] + Methanol (R09725, EC 3.1.1.85). Catalysed by pimeloyl-[acyl-carrier protein] methyl ester esterase: KF707C_4340.

## Riboflavin biosynthesis, plants and bacteria, GTP => riboflavin/FMN/FAD (module M00125, complete in this genome)
1. GTP => 2,5-Diamino-6-(5-phospho-D-ribosylamino)pyrimidin-4(3H)-one. GTP + 4 H2O <=> Formate + 2,5-Diamino-6-(5-phospho-D-ribosylamino)pyrimidin-4(3H)-one + 2 Orthophosphate (R00425, EC 3.5.4.25). Catalysed by GTP cyclohydrolase II: KF707C_6490; 3,4-dihydroxy 2-butanone 4-phosphate synthase / GTP cyclohydrolase II: KF707C_11630, KF707C_42370, KF707C_6430.
2. 2,5-Diamino-6-(5-phospho-D-ribosylamino)pyrimidin-4(3H)-one => 5-Amino-6-(5'-phosphoribosylamino)uracil. 2,5-Diamino-6-(5-phospho-D-ribosylamino)pyrimidin-4(3H)-one + H2O <=> 5-Amino-6-(5'-phosphoribosylamino)uracil + Ammonia (R03459, EC 3.5.4.26). Catalysed by diaminohydroxyphosphoribosylaminopyrimidine deaminase / 5-amino-6-(5-phosphoribosylamino)uracil reductase: KF707C_6410.
3. 5-Amino-6-(5'-phosphoribosylamino)uracil => 5-Amino-6-(5'-phospho-D-ribitylamino)uracil. 5-Amino-6-(5'-phospho-D-ribitylamino)uracil + NADP+ <=> 5-Amino-6-(5'-phosphoribosylamino)uracil + NADPH + H+ (R03458, EC 1.1.1.193). Catalysed by diaminohydroxyphosphoribosylaminopyrimidine deaminase / 5-amino-6-(5-phosphoribosylamino)uracil reductase: KF707C_6410.
4. 5-Amino-6-(5'-phospho-D-ribitylamino)uracil => 5-Amino-6-(1-D-ribitylamino)uracil. 5-Amino-6-(5'-phospho-D-ribitylamino)uracil + H2O <=> 5-Amino-6-(1-D-ribitylamino)uracil + Orthophosphate (R07280, EC 3.1.3.104). Catalysed by FMN hydrolase / 5-amino-6-(5-phospho-D-ribitylamino)uracil phosphatase: KF707C_55100.
5. New starting compound: D-Ribulose 5-phosphate => L-3,4-Dihydroxybutan-2-one 4-phosphate. D-Ribulose 5-phosphate <=> L-3,4-Dihydroxybutan-2-one 4-phosphate + Formate (R07281, EC 4.1.99.12). Catalysed by 3,4-dihydroxy 2-butanone 4-phosphate synthase / GTP cyclohydrolase II: KF707C_11630, KF707C_42370, KF707C_6430.
6. 5-Amino-6-(1-D-ribitylamino)uracil + L-3,4-Dihydroxybutan-2-one 4-phosphate => 6,7-Dimethyl-8-(D-ribityl)lumazine. 5-Amino-6-(1-D-ribitylamino)uracil + L-3,4-Dihydroxybutan-2-one 4-phosphate <=> 6,7-Dimethyl-8-(D-ribityl)lumazine + 2 H2O + Orthophosphate (R04457, EC 2.5.1.78). Catalysed by 6,7-dimethyl-8-ribityllumazine synthase: KF707C_6440.
7. 6,7-Dimethyl-8-(D-ribityl)lumazine => Riboflavin. 2 6,7-Dimethyl-8-(D-ribityl)lumazine <=> Riboflavin + 5-Amino-6-(1-D-ribitylamino)uracil (R00066, EC 2.5.1.9). Catalysed by riboflavin synthase: KF707C_6420.
8. Riboflavin => FMN. ATP + Riboflavin <=> ADP + FMN (R00549, EC 2.7.1.26). Catalysed by riboflavin kinase / FMN adenylyltransferase: KF707C_8500.
9. FMN => FAD. ATP + FMN <=> Diphosphate + FAD (R00161, EC 2.7.7.2). Catalysed by riboflavin kinase / FMN adenylyltransferase: KF707C_8500.

## Ubiquinone biosynthesis, prokaryotes, chorismate (+ polyprenyl-PP) => ubiquinol (module M00117, complete in this genome)
1. Chorismate <=> 4-Hydroxybenzoate. 4-Hydroxybenzoate + Pyruvate <=> Chorismate (R01302, EC 4.1.3.40). Catalysed by chorismate lyase: KF707C_55970.
2. 4-Hydroxybenzoate + all-trans-Polyprenyl diphosphate => 4-Hydroxy-3-polyprenylbenzoate. all-trans-Polyprenyl diphosphate + 4-Hydroxybenzoate <=> 4-Hydroxy-3-polyprenylbenzoate + Diphosphate (R05000, EC 2.5.1.39). Catalysed by 4-hydroxybenzoate polyprenyltransferase: KF707C_55980.
3. 4-Hydroxy-3-polyprenylbenzoate => 2-Polyprenylphenol. 2-Polyprenylphenol + CO2 <=> 4-Hydroxy-3-polyprenylbenzoate (R04985, EC 4.1.1.98). Catalysed by 4-hydroxy-3-polyprenylbenzoate decarboxylase: KF707C_54710; flavin prenyltransferase: KF707C_7180.
4. 2-Polyprenylphenol => 2-Polyprenyl-6-hydroxyphenol. 2-Polyprenylphenol + NADPH + H+ + Oxygen <=> 2-Polyprenyl-6-hydroxyphenol + NADP+ + H2O (R08768, EC 1.14.13.240). Catalysed by 2-polyprenylphenol 6-hydroxylase: KF707C_54580.
5. 2-Polyprenyl-6-hydroxyphenol => 2-Polyprenyl-6-methoxyphenol. 2-Polyprenyl-6-hydroxyphenol + S-Adenosyl-L-methionine <=> 2-Polyprenyl-6-methoxyphenol + S-Adenosyl-L-homocysteine (R08769, EC 2.1.1.222). Catalysed by 2-polyprenyl-6-hydroxyphenyl methylase / 3-demethylubiquinone-9 3-methyltransferase: KF707C_39340.
6. 2-Polyprenyl-6-methoxyphenol => 2-Methoxy-6-all-trans-polyprenyl-1,4-benzoquinol. 2-Polyprenyl-6-methoxyphenol + Oxygen <=> 2-Methoxy-6-all-trans-polyprenyl-1,4-benzoquinol + H2O (R12658, EC 1.14.13.-). Catalysed by 2-octaprenyl-6-methoxyphenol hydroxylase: KF707C_54590.
7. 2-Methoxy-6-all-trans-polyprenyl-1,4-benzoquinol => 5-Methoxy-2-methyl-3-(all-trans-polyprenyl)benzene-1,4-diol. S-Adenosyl-L-methionine + 2-Methoxy-6-all-trans-polyprenyl-1,4-benzoquinol <=> S-Adenosyl-L-homocysteine + 5-Methoxy-2-methyl-3-(all-trans-polyprenyl)benzene-1,4-diol (R09737, EC 2.1.1.201). Catalysed by demethylmenaquinone methyltransferase / 2-methoxy-6-polyprenyl-1,4-benzoquinol methylase: KF707C_53130.
8. 5-Methoxy-2-methyl-3-(all-trans-polyprenyl)benzene-1,4-diol => 3-Demethylubiquinol. 5-Methoxy-2-methyl-3-(all-trans-polyprenyl)benzene-1,4-diol + Reduced acceptor + Oxygen <=> 3-Demethylubiquinol + Acceptor + H2O (R12067, EC 1.14.99.60). Catalysed by 3-demethoxyubiquinol 3-hydroxylase: KF707C_5270.
9. 3-Demethylubiquinol => Ubiquinol. S-Adenosyl-L-methionine + 3-Demethylubiquinol <=> S-Adenosyl-L-homocysteine + Ubiquinol (R12657, EC 2.1.1.64). Catalysed by 2-polyprenyl-6-hydroxyphenyl methylase / 3-demethylubiquinone-9 3-methyltransferase: KF707C_39340.

## NAD biosynthesis, aspartate => quinolinate => NAD (module M00115, complete in this genome)
1. L-Aspartate => Iminoaspartate. L-Aspartate + Oxygen <=> Iminoaspartate + Hydrogen peroxide (R00481, EC 1.4.3.16). Catalysed by L-aspartate oxidase: KF707C_13440. Alternatively: L-Aspartate + NAD+ <=> Iminoaspartate + NADH + H+ (R07410, EC 1.4.1.21). Catalysed by aspartate dehydrogenase: KF707C_16600. Alternatively: L-Aspartate + NADP+ <=> Iminoaspartate + NADPH + H+ (R07407, EC 1.4.1.21). Catalysed by aspartate dehydrogenase: KF707C_16600.
2. Iminoaspartate => Quinolinate. Quinolinate + 2 H2O + Orthophosphate <=> Iminoaspartate + Glycerone phosphate (R04292, EC 2.5.1.72). Catalysed by quinolinate synthase: KF707C_43710.
3. Quinolinate => Nicotinate D-ribonucleotide. Nicotinate D-ribonucleotide + Diphosphate + CO2 <=> Quinolinate + 5-Phospho-alpha-D-ribose 1-diphosphate (R03348, EC 2.4.2.19). Catalysed by nicotinate-nucleotide pyrophosphorylase (carboxylating): KF707C_8930.
4. Nicotinate D-ribonucleotide => Deamino-NAD+. ATP + Nicotinate D-ribonucleotide <=> Diphosphate + Deamino-NAD+ (R03005, EC 2.7.7.18). Catalysed by nicotinate-nucleotide adenylyltransferase: KF707C_7310.
5. Deamino-NAD+ => NAD+. ATP + Deamino-NAD+ + Ammonia <=> AMP + Diphosphate + NAD+ (R00189, EC 6.3.1.5). Catalysed by NAD+ synthase: KF707C_16820. Alternatively: ATP + Deamino-NAD+ + L-Glutamine + H2O <=> AMP + Diphosphate + NAD+ + L-Glutamate (R00257, EC 6.3.5.1). Catalysed by NAD+ synthase (glutamine-hydrolysing): KF707C_8680.

## Siroheme biosynthesis, glutamyl-tRNA => siroheme (module M00846, complete in this genome)
1. L-Glutamyl-tRNA(Glu) => (S)-4-Amino-5-oxopentanoate. Reaction R04109 (KF707C_48110), as in step 2 of module M00121.
2. (S)-4-Amino-5-oxopentanoate => 5-Aminolevulinate. Reaction R02272 (KF707C_56610, KF707C_7560), as in step 3 of module M00121.
3. 5-Aminolevulinate => Porphobilinogen. Reaction R00036 (KF707C_54760), as in step 4 of module M00121.
4. Porphobilinogen => Hydroxymethylbilane. Reaction R00084 (KF707C_54940), as in step 5 of module M00121.
5. Hydroxymethylbilane => Uroporphyrinogen III. Reaction R03165 (KF707C_54930), as in step 6 of module M00121.
6. Uroporphyrinogen III => Precorrin 2. 2 S-Adenosyl-L-methionine + Uroporphyrinogen III <=> 2 S-Adenosyl-L-homocysteine + Precorrin 2 (R03194, EC 2.1.1.107). Catalysed by uroporphyrin-III C-methyltransferase / precorrin-2 dehydrogenase / sirohydrochlorin ferrochelatase: KF707C_26660; uroporphyrin-III C-methyltransferase: KF707C_19850; uroporphyrin-III C-methyltransferase: KF707C_54920.
7. Precorrin 2 => Sirohydrochlorin. Precorrin 2 + NAD+ <=> Sirohydrochlorin + NADH + H+ (R03947, EC 1.3.1.76). Catalysed by uroporphyrin-III C-methyltransferase / precorrin-2 dehydrogenase / sirohydrochlorin ferrochelatase: KF707C_26660.
8. Sirohydrochlorin => Siroheme. Siroheme + 2 H+ <=> Fe2+ + Sirohydrochlorin (R02864, EC 4.99.1.4). Catalysed by uroporphyrin-III C-methyltransferase / precorrin-2 dehydrogenase / sirohydrochlorin ferrochelatase: KF707C_26660.

## Pyridoxal phosphate biosynthesis, erythrose-4P => pyridoxal-P (module M00124, complete in this genome)
1. D-Erythrose 4-phosphate <=> 4-Phospho-D-erythronate. D-Erythrose 4-phosphate + NAD+ + H2O <=> 4-Phospho-D-erythronate + NADH + H+ (R01825, EC 1.2.1.72). Catalysed by D-erythrose 4-phosphate dehydrogenase: KF707C_3350.
2. 4-Phospho-D-erythronate <=> 2-Oxo-3-hydroxy-4-phosphobutanoate. 4-Phospho-D-erythronate + NAD+ <=> 2-Oxo-3-hydroxy-4-phosphobutanoate + NADH + H+ (R04210, EC 1.1.1.290). Catalysed by erythronate-4-phosphate dehydrogenase: KF707C_18860.
3. 2-Oxo-3-hydroxy-4-phosphobutanoate <=> O-Phospho-4-hydroxy-L-threonine. O-Phospho-4-hydroxy-L-threonine + 2-Oxoglutarate <=> 2-Oxo-3-hydroxy-4-phosphobutanoate + L-Glutamate (R05085, EC 2.6.1.52). Catalysed by phosphoserine aminotransferase: KF707C_39300.
4. O-Phospho-4-hydroxy-L-threonine => 2-Amino-3-oxo-4-phosphonooxybutyrate. O-Phospho-4-hydroxy-L-threonine + NAD+ <=> 2-Amino-3-oxo-4-phosphonooxybutyrate + NADH + H+ (R05681, EC 1.1.1.262). Catalysed by 4-hydroxythreonine-4-phosphate dehydrogenase: KF707C_35960, KF707C_5040.
5. 2-Amino-3-oxo-4-phosphonooxybutyrate => 3-Amino-2-oxopropyl phosphate. 2-Amino-3-oxo-4-phosphonooxybutyrate <=> 3-Amino-2-oxopropyl phosphate + CO2 (R07406, EC 1.1.1.262). Catalysed by 4-hydroxythreonine-4-phosphate dehydrogenase: KF707C_35960, KF707C_5040.
6. 3-Amino-2-oxopropyl phosphate => Pyridoxine phosphate. 3-Amino-2-oxopropyl phosphate + 1-Deoxy-D-xylulose 5-phosphate <=> Pyridoxine phosphate + Orthophosphate + 2 H2O (R05838, EC 2.6.99.2). Catalysed by pyridoxine 5-phosphate synthase: KF707C_13550.
7. Pyridoxine phosphate => Pyridoxal phosphate. Pyridoxine phosphate + Oxygen <=> Hydrogen peroxide + Pyridoxal phosphate (R00278, EC 1.4.3.5). Catalysed by pyridoxamine 5'-phosphate oxidase: KF707C_17000.

## Pyrimidine ribonucleotide biosynthesis, UMP => UDP/UTP,CDP/CTP (module M00052, complete in this genome)
1. UMP <=> UDP. ATP + UMP <=> ADP + UDP (R00158, EC 2.7.4.22). Catalysed by uridylate kinase: KF707C_45320.
2. UDP <=> UTP. ATP + UDP <=> ADP + UTP (R00156, EC 2.7.4.6). Catalysed by nucleoside-diphosphate kinase: KF707C_10660.
3. UTP => CTP. ATP + UTP + Ammonia <=> ADP + Orthophosphate + CTP (R00571, EC 6.3.4.2). Catalysed by CTP synthase: KF707C_45150. Alternatively: ATP + UTP + L-Glutamine + H2O <=> ADP + Orthophosphate + CTP + L-Glutamate (R00573, EC 6.3.4.2). Catalysed by CTP synthase: KF707C_45150.
4. CTP <=> CDP. ATP + CDP <=> ADP + CTP (R00570, EC 2.7.4.6). Catalysed by nucleoside-diphosphate kinase: KF707C_10660.

## Pantothenate biosynthesis, valine/L-aspartate => pantothenate (module M00119, complete in this genome)
1. L-Valine <=> 3-Methyl-2-oxobutanoic acid. L-Valine + 2-Oxoglutarate <=> 3-Methyl-2-oxobutanoic acid + L-Glutamate (R01214, EC 2.6.1.42). Catalysed by branched-chain amino acid aminotransferase: KF707C_52620.
2. 3-Methyl-2-oxobutanoic acid => 2-Dehydropantoate. 5,10-Methylenetetrahydrofolate + 3-Methyl-2-oxobutanoic acid + H2O <=> Tetrahydrofolate + 2-Dehydropantoate (R01226, EC 2.1.2.11). Catalysed by 3-methyl-2-oxobutanoate hydroxymethyltransferase: KF707C_48900.
3. 2-Dehydropantoate => (R)-Pantoate. (R)-Pantoate + NADP+ <=> 2-Dehydropantoate + NADPH + H+ (R02472, EC 1.1.1.169). Catalysed by 2-dehydropantoate 2-reductase: KF707C_10190, KF707C_30880, KF707C_41670.
4. New starting compound: L-Aspartate => beta-Alanine. L-Aspartate <=> beta-Alanine + CO2 (R00489, EC 4.1.1.11). Catalysed by aspartate 1-decarboxylase: KF707C_48920.
5. (R)-Pantoate + beta-Alanine => Pantothenate. ATP + (R)-Pantoate + beta-Alanine <=> AMP + Diphosphate + Pantothenate (R02473, EC 6.3.2.1). Catalysed by pantoate--beta-alanine ligase: KF707C_48910.

## Coenzyme A biosynthesis, pantothenate => CoA (module M00120, complete in this genome)
1. Pantothenate => D-4'-Phosphopantothenate. ATP + Pantothenate <=> ADP + D-4'-Phosphopantothenate (R03018, EC 2.7.1.33). Catalysed by type III pantothenate kinase: KF707C_5390.
2. D-4'-Phosphopantothenate => (R)-4'-Phosphopantothenoyl-L-cysteine. CTP + D-4'-Phosphopantothenate + L-Cysteine <=> CMP + Diphosphate + (R)-4'-Phosphopantothenoyl-L-cysteine (R04231, EC 6.3.2.5). Catalysed by phosphopantothenoylcysteine decarboxylase / phosphopantothenate---cysteine ligase: KF707C_55670.
3. (R)-4'-Phosphopantothenoyl-L-cysteine => Pantetheine 4'-phosphate. (R)-4'-Phosphopantothenoyl-L-cysteine <=> Pantetheine 4'-phosphate + CO2 (R03269, EC 4.1.1.36). Catalysed by phosphopantothenoylcysteine decarboxylase / phosphopantothenate---cysteine ligase: KF707C_55670.
4. Pantetheine 4'-phosphate => Dephospho-CoA. ATP + Pantetheine 4'-phosphate <=> Diphosphate + Dephospho-CoA (R03035, EC 2.7.7.3). Catalysed by pantetheine-phosphate adenylyltransferase: KF707C_2300.
5. Dephospho-CoA => CoA. ATP + Dephospho-CoA <=> ADP + CoA (R00130, EC 2.7.1.24). Catalysed by dephospho-CoA kinase: KF707C_8850.

## Biotin biosynthesis, pimeloyl-ACP/CoA => biotin (module M00123, complete in this genome)
1. Pimeloyl-[acyl-carrier protein] => 8-Amino-7-oxononanoate. Pimeloyl-[acyl-carrier protein] + L-Alanine <=> 8-Amino-7-oxononanoate + Acyl-carrier protein + CO2 (R10124, EC 2.3.1.47). Catalysed by 8-amino-7-oxononanoate synthase: KF707C_4330.
2. New starting compound: Pimeloyl-CoA => 8-Amino-7-oxononanoate. Pimeloyl-CoA + L-Alanine <=> 8-Amino-7-oxononanoate + CoA + CO2 (R03210, EC 2.3.1.47). Catalysed by 8-amino-7-oxononanoate synthase: KF707C_4330.
3. 8-Amino-7-oxononanoate => 7,8-Diaminononanoate. S-Adenosyl-L-methionine + 8-Amino-7-oxononanoate <=> S-Adenosyl-4-methylthio-2-oxobutanoate + 7,8-Diaminononanoate (R03231, EC 2.6.1.62). Catalysed by adenosylmethionine---8-amino-7-oxononanoate aminotransferase: KF707C_3150.
4. 7,8-Diaminononanoate => Dethiobiotin. ATP + 7,8-Diaminononanoate + CO2 <=> ADP + Orthophosphate + Dethiobiotin (R03182, EC 6.3.3.3). Catalysed by dethiobiotin synthetase: KF707C_4360.
5. Dethiobiotin => Biotin. Dethiobiotin + Sulfur donor + 2 S-Adenosyl-L-methionine + 2 e- + 2 H+ <=> Biotin + 2 L-Methionine + 2 5'-Deoxyadenosine (R01078, EC 2.8.1.6). Catalysed by biotin synthase: KF707C_4320.

## Molybdenum cofactor biosynthesis, GTP => molybdenum cofactor (module M00880, complete in this genome)
1. GTP => (8S)-3',8-Cyclo-7,8-dihydroguanosine 5'-triphosphate. GTP + S-Adenosyl-L-methionine + Reduced acceptor <=> (8S)-3',8-Cyclo-7,8-dihydroguanosine 5'-triphosphate + 5'-Deoxyadenosine + L-Methionine + Acceptor (R09394, EC 4.1.99.22). Catalysed by GTP 3',8-cyclase: KF707C_19110, KF707C_36570.
2. (8S)-3',8-Cyclo-7,8-dihydroguanosine 5'-triphosphate => Precursor Z. (8S)-3',8-Cyclo-7,8-dihydroguanosine 5'-triphosphate + H2O <=> Precursor Z + Diphosphate (R11372, EC 4.6.1.17). Catalysed by cyclic pyranopterin monophosphate synthase: KF707C_11230.
3. Precursor Z => Molybdopterin. Precursor Z + 2 Thiocarboxy-[sulfur-carrier protein] <=> Molybdopterin + 2 Sulfur-carrier protein (R09395, EC 2.8.1.12). Catalysed by molybdopterin synthase catalytic subunit: KF707C_11250.
4. Molybdopterin => Adenylated molybdopterin. ATP + Molybdopterin <=> Diphosphate + Adenylated molybdopterin (R09726, EC 2.7.7.75). Catalysed by molybdopterin adenylyltransferase: KF707C_34680.
5. Adenylated molybdopterin => Molybdoenzyme molybdenum cofactor. Adenylated molybdopterin + Molybdate <=> Molybdoenzyme molybdenum cofactor + AMP + H2O (R09735, EC 2.10.1.1). Catalysed by molybdopterin molybdotransferase: KF707C_34670.
